Folate biosynthesis in an organism or community that the file does not name
Subsystem of 548480.3.PATRIC.KEGGprot.bhi (csbl/cdifficile_diet_interactions), a genome-scale metabolic model of an organism or community that the file does not name. It holds 11 reactions and 9 genes.
The model file names no subsystems; reactions are grouped by the subsystem or pathway that their identifiers have in BiGG, VMH, KEGG or MetaCyc, so a group may be only a fragment of its pathway.
Identifiers like blo:BL0590 are KEGG genes, often of other species, which seem to stand in for this genome's matching genes.

- L-Glutamine + Chorismate ⇌ ADC + L-Glutamate in the cytosol. Aminodeoxychorismate Synthase (EC 2.6.1.85), encoded by blo:BL0590 or rha:RHA1_ro06665.
- Dihydropteroate + ATP + L-Glutamate → Dihydrofolate + ADP + Phosphate + H+ in the cytosol. 7,8-dihydrofolate synthetase (EC 6.3.2.12, 6.3.2.17), encoded by blm:BLLJ_1251.
- H2O + GTP → 8-amino-2,12,12-trihydroxy-4,4a,5a,6,9,10,11,11a,12,12a-decahydro-[1,3,2]dioxaphosphinino[4',5':5,6]pyrano[3,2-g]pteridine 2-oxide + PPi + H+ in the cytosol. Molybdenum Cofactor Biosynthesis Protein 1 (EC 4.1.99.18), encoded by mtuh:I917_06110.
- H2O + GTP → Formamidopyrimidine nucleoside triphosphate + H+ in the cytosol. Gtp 8,9-Hydrolase (EC 3.5.4.16), encoded by blm:BLLJ_1578 or lba:Lebu_1884.
- H2O + Formamidopyrimidine nucleoside triphosphate ⇌ 2,5-Diaminopyrimidine nucleoside triphosphate + Formate + H+ in the cytosol. Formamidopyrimidine Nucleoside Triphosphate Amidohydrolase (EC 3.5.4.16), encoded by blm:BLLJ_1578 or lba:Lebu_1884.
- 2,5-Diaminopyrimidine nucleoside triphosphate ⇌ 2,5-Diamino-6-(5'-triphosphoryl-3',4'-trihydroxy-2'-oxopentyl)- amino-4-oxopyrimidine in the cytosol. 2,5-Diaminopyrimidine Nucleoside Triphosphate Mutase (EC 3.5.4.16), encoded by blm:BLLJ_1578 or lba:Lebu_1884.
- 2,5-Diamino-6-(5'-triphosphoryl-3',4'-trihydroxy-2'-oxopentyl)- amino-4-oxopyrimidine → 7,8-Dihydroneopterin 3'-triphosphate + H2O in the cytosol. 2-Amino-4-Hydroxy-6-(Erythro-1,2,3-Trihydroxypropyl) Dihydropteridine Triphosphate Hydrolase (EC 3.5.4.16), encoded by blm:BLLJ_1578 or lba:Lebu_1884.
- 3 H2O + 7,8-Dihydroneopterin 3'-triphosphate → 3 Phosphate + 2 H+ + Dihydroneopterin in the cytosol. 2-Amino-4-Hydroxy-6-(Erythro-1,2,3-Trihydroxypropyl) Dihydropteridine Triphosphate Phosphohydrolase (Alkaline Optimum) (EC 3.1.3.1), encoded by llm:llmg_1854.
- Dihydroneopterin ⇌ Glycolaldehyde + 6-hydroxymethyl dihydropterin in the cytosol. Dihydroneopterin Aldolase (EC 4.1.2.25), encoded by blb:BBMN68_1719.
- 6-hydroxymethyl dihydropterin + ATP ⇌ 2-Amino-4-hydroxy-6-hydroxymethyl-7-8-dihydropteridinediphosphate + AMP + 2 H+ in the cytosol. 2-amino-4-hydroxy-6-hydroxymethyldihydropteridine diphosphokinase (EC 2.7.6.3), encoded by blb:BBMN68_1719.
- ABEE + 2-Amino-4-hydroxy-6-hydroxymethyl-7-8-dihydropteridinediphosphate → PPi + Dihydropteroate in the cytosol. (2-amino-4-hydroxy-7,8-dihydropteridin-6-yl)methyl-diphosphate:4-aminobenzoate 2-amino-4-hydroxydihydropteridine-6-methenyltransferase (EC 2.5.1.15), encoded by blm:BLLJ_1577.

Genes: blm:BLLJ_1251, blo:BL0590, rha:RHA1_ro06665, mtuh:I917_06110, blb:BBMN68_1719, blm:BLLJ_1578, lba:Lebu_1884, blm:BLLJ_1577, llm:llmg_1854